A KEGG organism pathway
Organism: Geobacillus subterraneus (Prokaryotes > Bacteria > Bacilli > Geobacillus) (part 3 of 3)
The steps and any description are KEGG's general ones. This genome's genes are matched to them by orthology.

[Further reactions]
- L-Ornithine <=> L-Glutamate 5-semialdehyde. L-Ornithine + 2-Oxoglutarate <=> L-Glutamate 5-semialdehyde + L-Glutamate (R00667, EC 2.6.1.13). Catalysed by ornithine--oxo-acid transaminase: rocD (GS3922_14735).
- L-Glutamate 5-semialdehyde <=> L-Glutamyl 5-phosphate. L-Glutamate 5-semialdehyde + Orthophosphate + NADP+ <=> L-Glutamyl 5-phosphate + NADPH + H+ (R03313, EC 1.2.1.41). Catalysed by glutamate-5-semialdehyde dehydrogenase: proA (GS3922_06520).
- N-Acetyl-L-glutamate 5-semialdehyde <=> N-Acetyl-L-glutamate 5-phosphate. N-Acetyl-L-glutamate 5-semialdehyde + Orthophosphate + NADP+ <=> N-Acetyl-L-glutamate 5-phosphate + NADPH + H+ (R03443, EC 1.2.1.38). Catalysed by N-acetyl-gamma-glutamyl-phosphate reductase: GS3922_05675.
- S-Adenosylmethioninamine + Putrescine <=> Spermidine. S-Adenosylmethioninamine + Putrescine <=> 5'-Methylthioadenosine + Spermidine (R01920, EC 2.5.1.16). Catalysed by spermidine synthase: GS3922_07840, GS3922_12395, GS3922_16245.
- sn-Glycerol 3-phosphate <=> Glycerone phosphate. sn-Glycerol 3-phosphate + NAD+ <=> Glycerone phosphate + NADH + H+ (R00842, EC 1.1.1.94). Catalysed by glycerol-3-phosphate dehydrogenase (NAD(P)+): gpsA (GS3922_04950).
- sn-Glycerol 3-phosphate <=> Glycerone phosphate. sn-Glycerol 3-phosphate + NADP+ <=> Glycerone phosphate + NADPH + H+ (R00844, EC 1.1.1.94). Catalysed by glycerol-3-phosphate dehydrogenase (NAD(P)+): gpsA.
- sn-Glycerol 3-phosphate <=> Glycerone phosphate. sn-Glycerol 3-phosphate + FAD <=> Glycerone phosphate + FADH2 (R00848, EC 1.1.5.3). Catalysed by glycerol-3-phosphate dehydrogenase: GS3922_05255.
- sn-Glycerol 3-phosphate <=> 1-Acyl-sn-glycerol 3-phosphate. Acyl phosphate + sn-Glycerol 3-phosphate <=> 1-Acyl-sn-glycerol 3-phosphate + Orthophosphate (R12241, EC 2.3.1.275). Catalysed by acyl phosphate:glycerol-3-phosphate acyltransferase: GS3922_07670.
- D-Ribulose 5-phosphate <=> D-Xylulose 5-phosphate (R01529, EC 5.1.3.1). Catalysed by ribulose-phosphate 3-epimerase: GS3922_10640.
- 2-Polyprenyl-6-methoxy-1,4-benzoquinone <=> 2-Polyprenyl-3-methyl-6-methoxy-1,4-benzoquinone. 2-Polyprenyl-6-methoxy-1,4-benzoquinone + S-Adenosyl-L-methionine <=> 2-Polyprenyl-3-methyl-6-methoxy-1,4-benzoquinone + S-Adenosyl-L-homocysteine (R08774). Catalysed by demethylmenaquinone methyltransferase / 2-methoxy-6-polyprenyl-1,4-benzoquinol methylase: GS3922_04990.
- D-Fructose 6-phosphate <=> D-Fructose 1,6-bisphosphate. ATP + D-Fructose 6-phosphate <=> ADP + D-Fructose 1,6-bisphosphate (R00756, EC 2.7.1.11). Catalysed by 6-phosphofructokinase 1: GS3922_02515.
- D-Fructose 1,6-bisphosphate <=> Glycerone phosphate + D-Glyceraldehyde 3-phosphate (R01068, EC 4.1.2.13). Catalysed by fructose-bisphosphate aldolase, class II: GS3922_07130, GS3922_16340.
- D-Glyceraldehyde 3-phosphate <=> Glycerone phosphate (R01015, EC 5.3.1.1). Catalysed by triosephosphate isomerase (TIM): tpiA (GS3922_00970).
- D-Glyceraldehyde 3-phosphate <=> 3-Phospho-D-glyceroyl phosphate. D-Glyceraldehyde 3-phosphate + Orthophosphate + NAD+ <=> 3-Phospho-D-glyceroyl phosphate + NADH + H+ (R01061, EC 1.2.1.12, 1.2.1.59). Catalysed by glyceraldehyde 3-phosphate dehydrogenase (phosphorylating): GS3922_00960; glyceraldehyde-3-phosphate dehydrogenase (NAD(P)+) (phosphorylating): GS3922_02580.
- D-Glyceraldehyde 3-phosphate <=> 3-Phospho-D-glyceroyl phosphate. D-Glyceraldehyde 3-phosphate + Orthophosphate + NADP+ <=> 3-Phospho-D-glyceroyl phosphate + NADPH + H+ (R01063, EC 1.2.1.59). Catalysed by glyceraldehyde-3-phosphate dehydrogenase (NAD(P)+) (phosphorylating): GS3922_02580.
- D-Glyceraldehyde 3-phosphate + D-Fructose 6-phosphate <=> D-Erythrose 4-phosphate + D-Xylulose 5-phosphate. D-Fructose 6-phosphate + D-Glyceraldehyde 3-phosphate <=> D-Erythrose 4-phosphate + D-Xylulose 5-phosphate (R01067, EC 2.2.1.1). Catalysed by transketolase: GS3922_09850.
- D-Glyceraldehyde 3-phosphate + Sedoheptulose 7-phosphate <=> D-Xylulose 5-phosphate + D-Ribose 5-phosphate. Sedoheptulose 7-phosphate + D-Glyceraldehyde 3-phosphate <=> D-Ribose 5-phosphate + D-Xylulose 5-phosphate (R01641, EC 2.2.1.1). Catalysed by transketolase: GS3922_09850.
- D-Ribose 5-phosphate <=> 5-Phospho-alpha-D-ribose 1-diphosphate. ATP + D-Ribose 5-phosphate <=> AMP + 5-Phospho-alpha-D-ribose 1-diphosphate (R01049, EC 2.7.6.1). Catalysed by ribose-phosphate pyrophosphokinase: GS3922_15485.
- D-Ribose 5-phosphate <=> D-Ribulose 5-phosphate (R01056, EC 5.3.1.6). Catalysed by ribose 5-phosphate isomerase B: GS3922_16415.
- D-Glyceraldehyde 3-phosphate + Sedoheptulose 7-phosphate <=> D-Erythrose 4-phosphate + D-Fructose 6-phosphate. Sedoheptulose 7-phosphate + D-Glyceraldehyde 3-phosphate <=> D-Erythrose 4-phosphate + D-Fructose 6-phosphate (R08575, EC 2.2.1.2). Catalysed by transaldolase: GS3922_16345.
- D-Fructose 6-phosphate <=> D-Fructose 1,6-bisphosphate. D-Fructose 1,6-bisphosphate + H2O <=> D-Fructose 6-phosphate + Orthophosphate (R00762, EC 3.1.3.11). Catalysed by fructose-1,6-bisphosphatase II: glpX (GS3922_16355).
- 2-Oxoadipate <=> Glutaryl-CoA. 2-Oxoadipate + CoA + NAD+ <=> Glutaryl-CoA + CO2 + NADH + H+ (R01933, EC 1.2.1.-). Catalysed by dihydrolipoyl dehydrogenase: GS3922_04260, GS3922_11175; 2-oxoglutarate dehydrogenase E2 component (dihydrolipoamide succinyltransferase): GS3922_11380.
- Indole <=> L-Tryptophan. L-Serine + Indole <=> L-Tryptophan + H2O (R00674, EC 4.2.1.20). Catalysed by tryptophan synthase alpha chain: GS3922_05050; tryptophan synthase beta chain: GS3922_05045.
- S-Adenosyl-L-methionine <=> S-Adenosylmethioninamine. S-Adenosyl-L-methionine + H+ <=> S-Adenosylmethioninamine + CO2 (R00178, EC 4.1.1.50). Catalysed by S-adenosylmethionine decarboxylase: GS3922_02585.
- 2,3,4,5-Tetrahydrodipicolinate <=> N-Acetyl-L-2-amino-6-oxopimelate. 2,3,4,5-Tetrahydrodipicolinate + Acetyl-CoA + H2O <=> N-Acetyl-L-2-amino-6-oxopimelate + CoA (R04364, EC 2.3.1.89). Catalysed by tetrahydrodipicolinate N-acetyltransferase: GS3922_11240.
- L-Arginine <=> Urea + L-Ornithine. L-Arginine + H2O <=> L-Ornithine + Urea (R00551, EC 3.5.3.1). Catalysed by arginase: GS3922_14840.
- L-Arginine <=> Agmatine. L-Arginine <=> Agmatine + CO2 (R00566, EC 4.1.1.19). Catalysed by arginine decarboxylase: GS3922_11155.
- Agmatine <=> Putrescine. Agmatine + H2O <=> Putrescine + Urea (R01157, EC 3.5.3.11). Catalysed by agmatinase: GS3922_16250.
- Propanoyl-CoA <=> (S)-Methylmalonyl-CoA. ATP + Propanoyl-CoA + HCO3- <=> ADP + Orthophosphate + (S)-Methylmalonyl-CoA (R01859, EC 6.4.1.3). Catalysed by propionyl-CoA carboxylase beta subunit: GS3922_04350.
- Prephenate <=> 3-(4-Hydroxyphenyl)pyruvate. Prephenate + NAD+ <=> 3-(4-Hydroxyphenyl)pyruvate + CO2 + NADH + H+ (R01728, EC 1.3.1.12). Catalysed by prephenate dehydrogenase: GS3922_05060.
- Isocitrate <=> Oxalosuccinate. Isocitrate + NADP+ <=> Oxalosuccinate + NADPH + H+ (R01899, EC 1.1.1.42). Catalysed by isocitrate dehydrogenase: GS3922_02540.
- Oxalosuccinate <=> 2-Oxoglutarate. Oxalosuccinate <=> 2-Oxoglutarate + CO2 (R00268, EC 1.1.1.42). Catalysed by isocitrate dehydrogenase: GS3922_02540.
- (S)-Malate <=> Fumarate. (S)-Malate <=> Fumarate + H2O (R01082, EC 4.2.1.2). Catalysed by fumarate hydratase, class I: GS3922_13545; fumarate hydratase, class II: GS3922_14380.
- D-Glucose 1-phosphate <=> alpha-D-Glucose 6-phosphate (R00959, EC 5.4.2.2). Catalysed by phosphoglucomutase: GS3922_13010; phosphomannomutase / phosphoglucomutase: GS3922_13840.
- alpha-D-Glucose 6-phosphate <=> beta-D-Glucose 6-phosphate (R02739, EC 5.3.1.9). Catalysed by glucose-6-phosphate isomerase: GS3922_01575.
- beta-D-Glucose 6-phosphate <=> D-Glucono-1,5-lactone 6-phosphate. beta-D-Glucose 6-phosphate + NADP+ <=> D-Glucono-1,5-lactone 6-phosphate + NADPH + H+ (R02736, EC 1.1.1.363, 1.1.1.49). Catalysed by glucose-6-phosphate 1-dehydrogenase: GS3922_04405, GS3922_12430.
- 6-Phospho-D-gluconate <=> D-Ribulose 5-phosphate. 6-Phospho-D-gluconate + NADP+ <=> D-Ribulose 5-phosphate + CO2 + NADPH + H+ (R01528, EC 1.1.1.44). Catalysed by 6-phosphogluconate dehydrogenase: GS3922_04375, GS3922_12435.
- 6-Phospho-D-gluconate <=> D-Ribulose 5-phosphate. 6-Phospho-D-gluconate + NAD+ <=> D-Ribulose 5-phosphate + CO2 + NADH + H+ (R10221, EC 1.1.1.343). Catalysed by 6-phosphogluconate dehydrogenase: GS3922_04375, GS3922_12435.
- beta-D-Glucose 6-phosphate <=> D-Glucono-1,5-lactone 6-phosphate. beta-D-Glucose 6-phosphate + NAD+ <=> D-Glucono-1,5-lactone 6-phosphate + NADH + H+ (R10907, EC 1.1.1.363). Catalysed by glucose-6-phosphate 1-dehydrogenase: GS3922_04405, GS3922_12430.
- alpha-D-Glucose 6-phosphate <=> beta-D-Fructose 6-phosphate (R02740, EC 5.3.1.9). Catalysed by glucose-6-phosphate isomerase: GS3922_01575.
- alpha-D-Glucose 6-phosphate <=> D-Fructose 6-phosphate (R13199, EC 5.3.1.9). Catalysed by glucose-6-phosphate isomerase: GS3922_01575.
- D-Glucose 1-phosphate <=> D-Glucose 6-phosphate (R08639, EC 5.4.2.2). Catalysed by phosphoglucomutase: GS3922_13010; phosphomannomutase / phosphoglucomutase: GS3922_13840.
- D-Glucose 6-phosphate <=> D-Glucose. ATP + D-Glucose <=> ADP + D-Glucose 6-phosphate (R00299, EC 2.7.1.2). Catalysed by glucokinase: GS3922_03935.
- D-Gluconic acid <=> 6-Phospho-D-gluconate. ATP + D-Gluconic acid <=> ADP + 6-Phospho-D-gluconate (R01737, EC 2.7.1.12). Catalysed by gluconokinase: GS3922_06945.
- D-Glucose 6-phosphate <=> D-Fructose 6-phosphate (R00771, EC 5.3.1.9). Catalysed by glucose-6-phosphate isomerase: GS3922_01575.
- 1D-myo-Inositol 3-phosphate <=> myo-Inositol. 1D-myo-Inositol 3-phosphate + H2O <=> myo-Inositol + Orthophosphate (R01187, EC 3.1.3.25). Catalysed by myo-inositol-1(or 4)-monophosphatase: GS3922_11135.
- Starch <=> D-Glucose 1-phosphate. Starch + Orthophosphate <=> Amylose + D-Glucose 1-phosphate (R02111, EC 2.4.1.1). Catalysed by glycogen phosphorylase: GS3922_01855; pullulanase: GS3922_02115.
- Starch <=> Maltose + Dextrin. Starch <=> Dextrin + Maltose (R02112, EC 3.2.1.133). Catalysed by cyclomaltodextrinase / maltogenic alpha-amylase / neopullulanase: GS3922_12500.
- Maltodextrin <=> Maltose. Maltodextrin + H2O <=> Maltose (R11262, EC 3.2.1.133). Catalysed by cyclomaltodextrinase / maltogenic alpha-amylase / neopullulanase: GS3922_12500.
- alpha,alpha-Trehalose <=> D-Glucose. alpha,alpha-Trehalose + H2O <=> 2 D-Glucose (R00010, EC 3.2.1.28). Catalysed by alpha,alpha-trehalase: GS3922_08210.
- L-Homoserine <=> O-Succinyl-L-homoserine. Succinyl-CoA + L-Homoserine <=> CoA + O-Succinyl-L-homoserine (R01777, EC 2.3.1.46). Catalysed by homoserine O-succinyltransferase/O-acetyltransferase: GS3922_07560.
- O-Succinyl-L-homoserine <=> Succinate + L-Cystathionine. O-Succinyl-L-homoserine + L-Cysteine <=> L-Cystathionine + Succinate (R03260, EC 2.5.1.48). Catalysed by cystathionine gamma-synthase: GS3922_06065.
- Succinate <=> Succinyl-CoA. ATP + Succinate + CoA <=> ADP + Orthophosphate + Succinyl-CoA (R00405, EC 6.2.1.5). Catalysed by succinyl-CoA synthetase alpha subunit: GS3922_10475; succinyl-CoA synthetase beta subunit: sucC (GS3922_10480).
- Succinate <=> Fumarate. Quinone + Succinate <=> Hydroquinone + Fumarate (R02164, EC 1.3.5.1). Catalysed by succinate dehydrogenase flavoprotein subunit: sdhA (GS3922_02840); succinate dehydrogenase iron-sulfur subunit: sdhB (GS3922_02845); succinate dehydrogenase cytochrome b subunit: GS3922_02835.
- L-Threonine <=> Glycine. L-Threonine <=> Glycine + Acetaldehyde (R00751, EC 4.1.2.48). Catalysed by threonine aldolase: GS3922_06515.
- L-Threonine <=> 2-Oxobutanoate. L-Threonine <=> 2-Oxobutanoate + Ammonia (R00996, EC 4.3.1.19). Catalysed by threonine dehydratase: GS3922_07640, GS3922_08620.
- Fe-coproporphyrin III <=> Coproporphyrin III. Fe-coproporphyrin III + 2 H+ <=> Coproporphyrin III + Fe2+ (R11329, EC 4.99.1.9). Catalysed by protoporphyrin/coproporphyrin ferrochelatase: GS3922_12705.
- Aminofructose 6-phosphate <=> Iminoerythrose 4-phosphate. Aminofructose 6-phosphate + D-Ribose 5-phosphate <=> Iminoerythrose 4-phosphate + Sedoheptulose 7-phosphate (R06590, EC 2.2.1.1). Catalysed by transketolase: GS3922_09850.
- AMP <=> ADP. ATP + AMP <=> 2 ADP (R00127, EC 2.7.4.3). Catalysed by adenylate kinase: GS3922_14990.
- IMP <=> 1-(5'-Phosphoribosyl)-5-formamido-4-imidazolecarboxamide. IMP + H2O <=> 1-(5'-Phosphoribosyl)-5-formamido-4-imidazolecarboxamide (R01127, EC 3.5.4.10). Catalysed by phosphoribosylaminoimidazolecarboxamide formyltransferase / IMP cyclohydrolase: purH (GS3922_14270).
- IMP <=> Xanthosine 5'-phosphate. IMP + NAD+ + H2O <=> Xanthosine 5'-phosphate + NADH + H+ (R01130, EC 1.1.1.205). Catalysed by IMP dehydrogenase: GS3922_15695.
- Xanthosine 5'-phosphate <=> Xanthine. Xanthosine 5'-phosphate + Diphosphate <=> Xanthine + 5-Phospho-alpha-D-ribose 1-diphosphate (R02142, EC 2.4.2.22, 2.4.2.8). Catalysed by hypoxanthine phosphoribosyltransferase: GS3922_15390; xanthine phosphoribosyltransferase: GS3922_08810.
- Xanthosine 5'-phosphate <=> Xanthosine. Xanthosine 5'-phosphate + H2O <=> Xanthosine + Orthophosphate (R02719, EC 3.1.3.5). Catalysed by 5'-nucleotidase: GS3922_07690.
- Xanthosine <=> Xanthine. Xanthosine + Orthophosphate <=> Xanthine + alpha-D-Ribose 1-phosphate (R02297, EC 2.4.2.1). Catalysed by purine-nucleoside phosphorylase: GS3922_04505; purine-nucleoside phosphorylase: GS3922_08675.
- L-Asparagine <=> L-Aspartate. L-Asparagine + H2O <=> L-Aspartate + Ammonia (R00485, EC 3.5.1.1). Catalysed by L-asparaginase: GS3922_04880.
- Sulfate <=> Adenylyl sulfate. ATP + Sulfate <=> Diphosphate + Adenylyl sulfate (R00529, EC 2.7.7.4). Catalysed by sulfate adenylyltransferase: sat (GS3922_13595).
- L-Asparagine <=> L-Aspartate. ATP + L-Aspartate + L-Glutamine + H2O <=> AMP + Diphosphate + L-Asparagine + L-Glutamate (R00578, EC 6.3.5.4). Catalysed by asparagine synthase (glutamine-hydrolysing): GS3922_11860, GS3922_12515.
- (S)-Lactate <=> Pyruvate. (S)-Lactate + NAD+ <=> Pyruvate + NADH + H+ (R00703, EC 1.1.1.27). Catalysed by L-lactate dehydrogenase: GS3922_13280.
- Ethanol <=> Acetaldehyde. Ethanol + NAD+ <=> Acetaldehyde + NADH + H+ (R00754, EC 1.1.1.1). Catalysed by S-(hydroxymethyl)glutathione dehydrogenase / alcohol dehydrogenase: GS3922_02380, GS3922_11715; alcohol dehydrogenase, propanol-preferring: GS3922_12375.
- 5-Phosphoribosylamine <=> 5-Phospho-alpha-D-ribose 1-diphosphate. 5-Phosphoribosylamine + Diphosphate + L-Glutamate <=> L-Glutamine + 5-Phospho-alpha-D-ribose 1-diphosphate + H2O (R01072, EC 2.4.2.14). Catalysed by amidophosphoribosyltransferase: GS3922_14285.
- L-Leucine <=> 4-Methyl-2-oxopentanoate. L-Leucine + H2O + NAD+ <=> 4-Methyl-2-oxopentanoate + Ammonia + NADH + H+ (R01088, EC 1.4.1.9). Catalysed by leucine dehydrogenase: GS3922_04250.
- L-Leucine <=> 4-Methyl-2-oxopentanoate. L-Leucine + 2-Oxoglutarate <=> 4-Methyl-2-oxopentanoate + L-Glutamate (R01090, EC 2.6.1.42). Catalysed by branched-chain amino acid aminotransferase: GS3922_02885.
- Butanoyl-CoA <=> Crotonoyl-CoA. Butanoyl-CoA + FAD <=> FADH2 + Crotonoyl-CoA (R01175, EC 1.3.8.1, 1.3.8.7). Catalysed by butyryl-CoA dehydrogenase: GS3922_16305; acyl-CoA dehydrogenase: GS3922_02345, GS3922_08315, GS3922_09930, GS3922_11350.
- alpha-D-Glucose <=> beta-D-Glucose (R01602, EC 5.1.3.3). Catalysed by aldose 1-epimerase: GS3922_07140.
- beta-D-Glucose <=> beta-D-Glucose 6-phosphate. ATP + beta-D-Glucose <=> ADP + beta-D-Glucose 6-phosphate (R01600, EC 2.7.1.2). Catalysed by glucokinase: GS3922_03935.
- Apo-[acyl-carrier protein] <=> Acyl-carrier protein. CoA + Apo-[acyl-carrier protein] <=> Adenosine 3',5'-bisphosphate + Acyl-carrier protein (R01625, EC 2.7.8.7). Catalysed by holo-[acyl-carrier protein] synthase: GS3922_14580.
- alpha-D-Glucose <=> alpha-D-Glucose 6-phosphate. ATP + alpha-D-Glucose <=> ADP + alpha-D-Glucose 6-phosphate (R01786, EC 2.7.1.2). Catalysed by glucokinase: GS3922_03935.
- N-Acetylornithine <=> N-Acetyl-L-glutamate 5-semialdehyde. N-Acetylornithine + 2-Oxoglutarate <=> N-Acetyl-L-glutamate 5-semialdehyde + L-Glutamate (R02283, EC 2.6.1.11). Catalysed by acetylornithine/N-succinyldiaminopimelate aminotransferase: GS3922_05690.
- Prunasin <=> Mandelonitrile. Prunasin + H2O <=> Mandelonitrile + D-Glucose (R02558, EC 3.2.1.21). Catalysed by beta-glucosidase: GS3922_06725.
- N6-Acetyl-LL-2,6-diaminoheptanedioate <=> LL-2,6-Diaminoheptanedioate. N6-Acetyl-LL-2,6-diaminoheptanedioate + H2O <=> Acetate + LL-2,6-Diaminoheptanedioate (R02733, EC 3.5.1.47). Catalysed by N-acetyldiaminopimelate deacetylase: GS3922_11230.
- Prunasin <=> Amygdalin. Prunasin + D-Glucose <=> Amygdalin + H2O (R02985, EC 3.2.1.21). Catalysed by beta-glucosidase: GS3922_06725.
- (S)-3-Hydroxybutanoyl-CoA <=> Crotonoyl-CoA. (S)-3-Hydroxybutanoyl-CoA <=> Crotonoyl-CoA + H2O (R03026, EC 4.2.1.150). Catalysed by short-chain-enoyl-CoA hydratase: GS3922_06620, GS3922_06655, GS3922_08570, GS3922_09255.
- (S)-2-Methylbutanoyl-CoA <=> 2-Methylbut-2-enoyl-CoA. (S)-2-Methylbutanoyl-CoA + Acceptor <=> 2-Methylbut-2-enoyl-CoA + Reduced acceptor (R03172, EC 1.3.8.1, 1.3.8.7). Catalysed by butyryl-CoA dehydrogenase: GS3922_16305; acyl-CoA dehydrogenase: GS3922_02345, GS3922_08315, GS3922_09930, GS3922_11350.
- Links (S)-2-Methylbutanoyl-CoA and CoA. (S)-2-Methylbutanoyl-CoA + Enzyme N6-(dihydrolipoyl)lysine <=> CoA + [Dihydrolipoyllysine-residue (2-methylpropanoyl)transferase] S-(2-methylbutanoyl)dihydrolipoyllysine (R03174, EC 2.3.1.168). Catalysed by 2-oxoisovalerate dehydrogenase E2 component (dihydrolipoyl transacylase): GS3922_04275.
- (S,S)-Butane-2,3-diol <=> (S)-Acetoin. (S,S)-Butane-2,3-diol + NAD+ <=> (S)-Acetoin + NADH + H+ (R03707, EC 1.1.1.76). Catalysed by meso-butanediol dehydrogenase / (S,S)-butanediol dehydrogenase / diacetyl reductase: GS3922_08185.
- 5-Phosphoribosylamine <=> 5'-Phosphoribosylglycinamide. ATP + 5-Phosphoribosylamine + Glycine <=> ADP + Orthophosphate + 5'-Phosphoribosylglycinamide (R04144, EC 6.3.4.13). Catalysed by phosphoribosylamine---glycine ligase: GS3922_14265.
- 5'-Phosphoribosylglycinamide <=> 5'-Phosphoribosyl-N-formylglycinamide. 10-Formyltetrahydrofolate + 5'-Phosphoribosylglycinamide <=> Tetrahydrofolate + 5'-Phosphoribosyl-N-formylglycinamide (R04325, EC 2.1.2.2). Catalysed by phosphoribosylglycinamide formyltransferase 1: GS3922_14275.
- 5'-Phosphoribosyl-N-formylglycinamide <=> 2-(Formamido)-N1-(5'-phosphoribosyl)acetamidine. ATP + 5'-Phosphoribosyl-N-formylglycinamide + L-Glutamine + H2O <=> ADP + Orthophosphate + 2-(Formamido)-N1-(5'-phosphoribosyl)acetamidine + L-Glutamate (R04463, EC 6.3.5.3). Catalysed by phosphoribosylformylglycinamidine synthase subunit PurS: GS3922_14300; phosphoribosylformylglycinamidine synthase subunit PurQ / glutaminase: GS3922_14295; phosphoribosylformylglycinamidine synthase subunit PurL: GS3922_14290.
- 2-(Formamido)-N1-(5'-phosphoribosyl)acetamidine <=> Aminoimidazole ribotide. ATP + 2-(Formamido)-N1-(5'-phosphoribosyl)acetamidine <=> ADP + Orthophosphate + Aminoimidazole ribotide (R04208, EC 6.3.3.1). Catalysed by phosphoribosylformylglycinamidine cyclo-ligase: GS3922_14280.
- Aminoimidazole ribotide <=> 5-Carboxyamino-1-(5-phospho-D-ribosyl)imidazole. ATP + Aminoimidazole ribotide + HCO3- <=> ADP + Orthophosphate + 5-Carboxyamino-1-(5-phospho-D-ribosyl)imidazole (R07404, EC 6.3.4.18). Catalysed by 5-(carboxyamino)imidazole ribonucleotide synthase: GS3922_14315.
- 5-Carboxyamino-1-(5-phospho-D-ribosyl)imidazole <=> 1-(5-Phospho-D-ribosyl)-5-amino-4-imidazolecarboxylate (R07405, EC 5.4.99.18). Catalysed by 5-(carboxyamino)imidazole ribonucleotide mutase: GS3922_14320.
- 1-(5-Phospho-D-ribosyl)-5-amino-4-imidazolecarboxylate <=> 1-(5'-Phosphoribosyl)-5-amino-4-(N-succinocarboxamide)-imidazole. ATP + 1-(5-Phospho-D-ribosyl)-5-amino-4-imidazolecarboxylate + L-Aspartate <=> ADP + Orthophosphate + 1-(5'-Phosphoribosyl)-5-amino-4-(N-succinocarboxamide)-imidazole (R04591, EC 6.3.2.6). Catalysed by phosphoribosylaminoimidazole-succinocarboxamide synthase: GS3922_14305.
- 1-(5'-Phosphoribosyl)-5-amino-4-(N-succinocarboxamide)-imidazole <=> 1-(5'-Phosphoribosyl)-5-amino-4-imidazolecarboxamide. 1-(5'-Phosphoribosyl)-5-amino-4-(N-succinocarboxamide)-imidazole <=> Fumarate + 1-(5'-Phosphoribosyl)-5-amino-4-imidazolecarboxamide (R04559, EC 4.3.2.2). Catalysed by adenylosuccinate lyase: GS3922_14310.
- 1-(5'-Phosphoribosyl)-5-amino-4-imidazolecarboxamide <=> 1-(5'-Phosphoribosyl)-5-formamido-4-imidazolecarboxamide. 10-Formyltetrahydrofolate + 1-(5'-Phosphoribosyl)-5-amino-4-imidazolecarboxamide <=> Tetrahydrofolate + 1-(5'-Phosphoribosyl)-5-formamido-4-imidazolecarboxamide (R04560, EC 2.1.2.3). Catalysed by phosphoribosylaminoimidazolecarboxamide formyltransferase / IMP cyclohydrolase: purH.
- N6-Acetyl-LL-2,6-diaminoheptanedioate <=> N-Acetyl-L-2-amino-6-oxopimelate. N6-Acetyl-LL-2,6-diaminoheptanedioate + 2-Oxoglutarate <=> N-Acetyl-L-2-amino-6-oxopimelate + L-Glutamate (R04467, EC 2.6.1.-). Catalysed by aminotransferase: GS3922_11315.
- 2-Octaprenyl-6-methoxy-1,4-benzoquinone <=> 2-Octaprenyl-3-methyl-6-methoxy-1,4-benzoquinone. 2-Octaprenyl-6-methoxy-1,4-benzoquinone + S-Adenosyl-L-methionine <=> 2-Octaprenyl-3-methyl-6-methoxy-1,4-benzoquinone + S-Adenosyl-L-homocysteine (R04990). Catalysed by demethylmenaquinone methyltransferase / 2-methoxy-6-polyprenyl-1,4-benzoquinol methylase: GS3922_04990.
- meso-2,3-Butanediol <=> (R)-Acetoin. meso-2,3-Butanediol + NAD+ <=> (R)-Acetoin + NADH + H+ (R10505, EC 1.1.1.-). Catalysed by meso-butanediol dehydrogenase / (S,S)-butanediol dehydrogenase / diacetyl reductase: GS3922_08185.
- UDP-glucose <=> D-Glucose 1-phosphate. UTP + D-Glucose 1-phosphate <=> Diphosphate + UDP-glucose (R00289, EC 2.7.7.9). Catalysed by UTP--glucose-1-phosphate uridylyltransferase: GS3922_05950, GS3922_16690, GS3922_16800.
- D-Fructose <=> D-Fructose 6-phosphate. ATP + D-Fructose <=> ADP + D-Fructose 6-phosphate (R00760, EC 2.7.1.4). Catalysed by fructokinase: GS3922_00245.
- Sucrose <=> D-Fructose. Sucrose + H2O <=> D-Fructose + D-Glucose (R00801, EC 3.2.1.20, 3.2.1.26). Catalysed by alpha-glucosidase: GS3922_12440, GS3922_12935; beta-fructofuranosidase: GS3922_16055.
- (S)-3-Methyl-2-oxopentanoic acid + Enzyme N6-(lipoyl)lysine <=> [Dihydrolipoyllysine-residue (2-methylpropanoyl)transferase] S-(2-methylbutanoyl)dihydrolipoyllysine + CO2 (R04225, EC 1.2.4.4). Catalysed by 2-oxoisovalerate dehydrogenase E1 component subunit alpha: GS3922_04265; 2-oxoisovalerate dehydrogenase E1 component subunit beta: GS3922_04270.
- Enzyme N6-(dihydrolipoyl)lysine + NAD+ <=> Enzyme N6-(lipoyl)lysine + NADH + H+ (R07618, EC 1.8.1.4). Catalysed by dihydrolipoyl dehydrogenase: GS3922_04260, GS3922_11175.
- Sinigrin-6-phosphate + H2O <=> Allyl isothiocyanate + Sulfate + D-Glucose 6-phosphate (R13792, EC 3.2.1.86). Catalysed by 6-phospho-beta-glucosidase: GS3922_00195, GS3922_04385, GS3922_07220, GS3922_11945.

[Other genes on the map]
- GS3922_08220: nitric oxide synthase oxygenase [K00491; EC 1.14.14.47]
- GS3922_10580: phosphate acyltransferase [K03621; EC 2.3.1.274]

This pathway is Biosynthesis of secondary metabolites - Geobacillus subterraneus.
KEGG pathway gsr01110

[Modules complete in this genome]
- Lysine biosynthesis, DAP aminotransferase pathway, aspartate => lysine (M00527)
- Valine/isoleucine biosynthesis, pyruvate => valine / 2-oxobutanoate => isoleucine (M00019)
- Cysteine biosynthesis, serine => cysteine (M00021)
- Shikimate pathway, phosphoenolpyruvate + erythrose-4P => chorismate (M00022)
- Riboflavin biosynthesis, plants and bacteria, GTP => riboflavin/FMN/FAD (M00125)
- Histidine biosynthesis, PRPP => histidine (M00026)
- Glyoxylate cycle (M00012)
- Menaquinone biosynthesis, chorismate (+ polyprenyl-PP) => menaquinol (M00116)
- Pantothenate biosynthesis, valine/L-aspartate => pantothenate (M00119)
- Threonine biosynthesis, aspartate => homoserine => threonine (M00018)
- Leucine biosynthesis, 2-oxoisovalerate => 2-oxoisocaproate (M00432)
- Siroheme biosynthesis, glutamyl-tRNA => siroheme (M00846)
- dTDP-L-Rha biosynthesis, Glc-1P => dTDP-L-Rha (M00793)

[Related pathways]
- Glycolysis / Gluconeogenesis; Citrate cycle (TCA cycle); Pentose phosphate pathway; Ascorbate and aldarate metabolism; Ubiquinone and other terpenoid-quinone biosynthesis; Arginine biosynthesis; Purine metabolism; Alanine, aspartate and glutamate metabolism; Glycine, serine and threonine metabolism; Monobactam biosynthesis; Cysteine and methionine metabolism; Valine, leucine and isoleucine degradation; Valine, leucine and isoleucine biosynthesis; Lysine biosynthesis; Carbapenem biosynthesis; Histidine metabolism; Tryptophan metabolism; Phenylalanine, tyrosine and tryptophan biosynthesis; Novobiocin biosynthesis; Cyanoamino acid metabolism; Starch and sucrose metabolism; Streptomycin biosynthesis; Polyketide sugar unit biosynthesis; Acarbose and validamycin biosynthesis; Glycerophospholipid metabolism; alpha-Linolenic acid metabolism; Glyoxylate and dicarboxylate metabolism; Butanoate metabolism; Riboflavin metabolism; Pantothenate and CoA biosynthesis; Porphyrin metabolism; Terpenoid backbone biosynthesis; Biosynthesis of various other secondary metabolites; Biosynthesis of various plant secondary metabolites
